Model Exported from COBRA Toolbox (emilpaulitz/PCM): Water-water cycle (part 16 of 47)
Organism: an organism or community that the file does not name
1231 reactions and 67 genes.

504. photosystem II (PSII_h_EXP_262), EC 1.10.3.9
   2 H2O, water [chloroplast] + 4 H+, proton [chloroplast] + 4 Photon [chloroplast] + 2 Plastoquinone-9 [chloroplast] + 0.0101535 prot_G00236 [chloroplast] + 0.00851752 prot_G00247 [chloroplast] + 0.0043989 prot_G00294 [chloroplast] + 0.00585607 prot_G00357 [chloroplast] + 0.00411388 prot_G00602 [chloroplast] + 0.00354605 prot_G00645 [chloroplast] + 0.00334461 prot_G00899 [chloroplast] + 0.00747528 prot_G01087 [chloroplast] + 0.0106338 prot_G01424 [chloroplast] + 0.0033811 prot_G01673 [chloroplast] + 0.0118793 prot_G01693 [chloroplast] + 0.0170967 prot_G01712 [chloroplast] + 0.0266649 prot_G01737 [chloroplast] + 0.0144323 prot_P56761 [chloroplast] + 0.00342562 prot_P56779 [chloroplast] + 0.00150243 prot_P56781 [chloroplast] + 0.0025454 prot_P56782 [chloroplast] + 0.00239724 prot_P56790 [chloroplast] + 0.00163125 prot_P60129 [chloroplast] + 0.00139477 prot_P61839 [chloroplast] + 0.00161446 prot_P62095 [chloroplast] + 0.00152104 prot_P62100 [chloroplast] + 0.00138054 prot_P62109 [chloroplast] + 0.00172321 prot_P62113 [chloroplast] -> O2, oxygen [chloroplast] + 4 H+, proton [thylakoidLumen] + 2 Plastoquinol-9 [chloroplast]
   Genes: ATSah_0_CG10660 and ATSah_0_CG10880 and ATSah_0_CG11100 and ATSah_0_CG11420 and ATSah_0_1G15510 and ATSah_0_1G42560 and ATSah_0_1G60130 and ATSah_0_1G70900 and ATSah_0_2G15380 and ATSah_0_2G30860 and ATSah_0_3G30240 and ATSah_0_4G14820 and ATSah_0_5G64760 and AtCg00070 and AtCg00080 and AtCg00220 and AtCg00270 and AtCg00300 and AtCg00550 and AtCg00560 and AtCg00570 and AtCg00580 and AtCg00690 and AtCg00700
   KEGG R09503; MetaNetX MNXR112923

505. photosystem II (PSII_h_EXP_263), EC 1.10.3.9
   2 H2O, water [chloroplast] + 4 H+, proton [chloroplast] + 4 Photon [chloroplast] + 2 Plastoquinone-9 [chloroplast] + 0.0101535 prot_G00236 [chloroplast] + 0.00851752 prot_G00247 [chloroplast] + 0.0043989 prot_G00294 [chloroplast] + 0.00585607 prot_G00357 [chloroplast] + 0.00411388 prot_G00602 [chloroplast] + 0.00354605 prot_G00645 [chloroplast] + 0.00334461 prot_G00899 [chloroplast] + 0.00747528 prot_G01087 [chloroplast] + 0.0106338 prot_G01424 [chloroplast] + 0.0033811 prot_G01591 [chloroplast] + 0.0170967 prot_G01606 [chloroplast] + 0.0266649 prot_G01623 [chloroplast] + 0.0118793 prot_G01693 [chloroplast] + 0.0144323 prot_P56761 [chloroplast] + 0.00342562 prot_P56779 [chloroplast] + 0.00150243 prot_P56781 [chloroplast] + 0.0025454 prot_P56782 [chloroplast] + 0.00239724 prot_P56790 [chloroplast] + 0.00163125 prot_P60129 [chloroplast] + 0.00139477 prot_P61839 [chloroplast] + 0.00161446 prot_P62095 [chloroplast] + 0.00152104 prot_P62100 [chloroplast] + 0.00138054 prot_P62109 [chloroplast] + 0.00172321 prot_P62113 [chloroplast] -> O2, oxygen [chloroplast] + 4 H+, proton [thylakoidLumen] + 2 Plastoquinol-9 [chloroplast]
   Genes: ATSah_0_CG10560 and ATSah_0_CG10990 and ATSah_0_CG11090 and ATSah_0_CG11420 and ATSah_0_1G15510 and ATSah_0_1G42560 and ATSah_0_1G60130 and ATSah_0_1G70900 and ATSah_0_2G15380 and ATSah_0_2G30860 and ATSah_0_3G30240 and ATSah_0_4G14820 and ATSah_0_5G64760 and AtCg00070 and AtCg00080 and AtCg00220 and AtCg00270 and AtCg00300 and AtCg00550 and AtCg00560 and AtCg00570 and AtCg00580 and AtCg00690 and AtCg00700
   KEGG R09503; MetaNetX MNXR112923

506. photosystem II (PSII_h_EXP_264), EC 1.10.3.9
   2 H2O, water [chloroplast] + 4 H+, proton [chloroplast] + 4 Photon [chloroplast] + 2 Plastoquinone-9 [chloroplast] + 0.0101535 prot_G00236 [chloroplast] + 0.00851752 prot_G00247 [chloroplast] + 0.0043989 prot_G00294 [chloroplast] + 0.00585607 prot_G00357 [chloroplast] + 0.00411388 prot_G00602 [chloroplast] + 0.00354605 prot_G00645 [chloroplast] + 0.00334461 prot_G00899 [chloroplast] + 0.00747528 prot_G01087 [chloroplast] + 0.0106338 prot_G01424 [chloroplast] + 0.0266649 prot_G01623 [chloroplast] + 0.0170967 prot_G01637 [chloroplast] + 0.0033811 prot_G01673 [chloroplast] + 0.0118793 prot_G01693 [chloroplast] + 0.0144323 prot_P56761 [chloroplast] + 0.00342562 prot_P56779 [chloroplast] + 0.00150243 prot_P56781 [chloroplast] + 0.0025454 prot_P56782 [chloroplast] + 0.00239724 prot_P56790 [chloroplast] + 0.00163125 prot_P60129 [chloroplast] + 0.00139477 prot_P61839 [chloroplast] + 0.00161446 prot_P62095 [chloroplast] + 0.00152104 prot_P62100 [chloroplast] + 0.00138054 prot_P62109 [chloroplast] + 0.00172321 prot_P62113 [chloroplast] -> O2, oxygen [chloroplast] + 4 H+, proton [thylakoidLumen] + 2 Plastoquinol-9 [chloroplast]
   Genes: ATSah_0_CG10560 and ATSah_0_CG10980 and ATSah_0_CG11100 and ATSah_0_CG11420 and ATSah_0_1G15510 and ATSah_0_1G42560 and ATSah_0_1G60130 and ATSah_0_1G70900 and ATSah_0_2G15380 and ATSah_0_2G30860 and ATSah_0_3G30240 and ATSah_0_4G14820 and ATSah_0_5G64760 and AtCg00070 and AtCg00080 and AtCg00220 and AtCg00270 and AtCg00300 and AtCg00550 and AtCg00560 and AtCg00570 and AtCg00580 and AtCg00690 and AtCg00700
   KEGG R09503; MetaNetX MNXR112923

507. photosystem II (PSII_h_EXP_265), EC 1.10.3.9
   2 H2O, water [chloroplast] + 4 H+, proton [chloroplast] + 4 Photon [chloroplast] + 2 Plastoquinone-9 [chloroplast] + 0.0101535 prot_G00236 [chloroplast] + 0.00851752 prot_G00247 [chloroplast] + 0.0043989 prot_G00294 [chloroplast] + 0.00585607 prot_G00357 [chloroplast] + 0.00411388 prot_G00602 [chloroplast] + 0.00354605 prot_G00645 [chloroplast] + 0.00334461 prot_G00899 [chloroplast] + 0.00747528 prot_G01087 [chloroplast] + 0.0106338 prot_G01424 [chloroplast] + 0.0033811 prot_G01591 [chloroplast] + 0.0170967 prot_G01637 [chloroplast] + 0.0118793 prot_G01693 [chloroplast] + 0.0266649 prot_G01737 [chloroplast] + 0.0144323 prot_P56761 [chloroplast] + 0.00342562 prot_P56779 [chloroplast] + 0.00150243 prot_P56781 [chloroplast] + 0.0025454 prot_P56782 [chloroplast] + 0.00239724 prot_P56790 [chloroplast] + 0.00163125 prot_P60129 [chloroplast] + 0.00139477 prot_P61839 [chloroplast] + 0.00161446 prot_P62095 [chloroplast] + 0.00152104 prot_P62100 [chloroplast] + 0.00138054 prot_P62109 [chloroplast] + 0.00172321 prot_P62113 [chloroplast] -> O2, oxygen [chloroplast] + 4 H+, proton [thylakoidLumen] + 2 Plastoquinol-9 [chloroplast]
   Genes: ATSah_0_CG10660 and ATSah_0_CG10980 and ATSah_0_CG10990 and ATSah_0_CG11420 and ATSah_0_1G15510 and ATSah_0_1G42560 and ATSah_0_1G60130 and ATSah_0_1G70900 and ATSah_0_2G15380 and ATSah_0_2G30860 and ATSah_0_3G30240 and ATSah_0_4G14820 and ATSah_0_5G64760 and AtCg00070 and AtCg00080 and AtCg00220 and AtCg00270 and AtCg00300 and AtCg00550 and AtCg00560 and AtCg00570 and AtCg00580 and AtCg00690 and AtCg00700
   KEGG R09503; MetaNetX MNXR112923

508. photosystem II (PSII_h_EXP_266), EC 1.10.3.9
   2 H2O, water [chloroplast] + 4 H+, proton [chloroplast] + 4 Photon [chloroplast] + 2 Plastoquinone-9 [chloroplast] + 0.0101535 prot_G00236 [chloroplast] + 0.00851752 prot_G00247 [chloroplast] + 0.0043989 prot_G00294 [chloroplast] + 0.00585607 prot_G00357 [chloroplast] + 0.00411388 prot_G00602 [chloroplast] + 0.00354605 prot_G00645 [chloroplast] + 0.00334461 prot_G00899 [chloroplast] + 0.00747528 prot_G01087 [chloroplast] + 0.0106338 prot_G01424 [chloroplast] + 0.0033811 prot_G01701 [chloroplast] + 0.0170967 prot_G01712 [chloroplast] + 0.0118793 prot_G01719 [chloroplast] + 0.0266649 prot_G01737 [chloroplast] + 0.0144323 prot_P56761 [chloroplast] + 0.00342562 prot_P56779 [chloroplast] + 0.00150243 prot_P56781 [chloroplast] + 0.0025454 prot_P56782 [chloroplast] + 0.00239724 prot_P56790 [chloroplast] + 0.00163125 prot_P60129 [chloroplast] + 0.00139477 prot_P61839 [chloroplast] + 0.00161446 prot_P62095 [chloroplast] + 0.00152104 prot_P62100 [chloroplast] + 0.00138054 prot_P62109 [chloroplast] + 0.00172321 prot_P62113 [chloroplast] -> O2, oxygen [chloroplast] + 4 H+, proton [thylakoidLumen] + 2 Plastoquinol-9 [chloroplast]
   Genes: ATSah_0_CG10660 and ATSah_0_CG10880 and ATSah_0_CG10890 and ATSah_0_CG11620 and ATSah_0_1G15510 and ATSah_0_1G42560 and ATSah_0_1G60130 and ATSah_0_1G70900 and ATSah_0_2G15380 and ATSah_0_2G30860 and ATSah_0_3G30240 and ATSah_0_4G14820 and ATSah_0_5G64760 and AtCg00070 and AtCg00080 and AtCg00220 and AtCg00270 and AtCg00300 and AtCg00550 and AtCg00560 and AtCg00570 and AtCg00580 and AtCg00690 and AtCg00700
   KEGG R09503; MetaNetX MNXR112923

509. photosystem II (PSII_h_EXP_267), EC 1.10.3.9
   2 H2O, water [chloroplast] + 4 H+, proton [chloroplast] + 4 Photon [chloroplast] + 2 Plastoquinone-9 [chloroplast] + 0.0101535 prot_G00236 [chloroplast] + 0.00851752 prot_G00247 [chloroplast] + 0.0043989 prot_G00294 [chloroplast] + 0.00585607 prot_G00357 [chloroplast] + 0.00411388 prot_G00602 [chloroplast] + 0.00354605 prot_G00645 [chloroplast] + 0.00334461 prot_G00899 [chloroplast] + 0.00747528 prot_G01087 [chloroplast] + 0.0106338 prot_G01424 [chloroplast] + 0.0266649 prot_G01623 [chloroplast] + 0.0170967 prot_G01637 [chloroplast] + 0.0033811 prot_G01701 [chloroplast] + 0.0118793 prot_G01719 [chloroplast] + 0.0144323 prot_P56761 [chloroplast] + 0.00342562 prot_P56779 [chloroplast] + 0.00150243 prot_P56781 [chloroplast] + 0.0025454 prot_P56782 [chloroplast] + 0.00239724 prot_P56790 [chloroplast] + 0.00163125 prot_P60129 [chloroplast] + 0.00139477 prot_P61839 [chloroplast] + 0.00161446 prot_P62095 [chloroplast] + 0.00152104 prot_P62100 [chloroplast] + 0.00138054 prot_P62109 [chloroplast] + 0.00172321 prot_P62113 [chloroplast] -> O2, oxygen [chloroplast] + 4 H+, proton [thylakoidLumen] + 2 Plastoquinol-9 [chloroplast]
   Genes: ATSah_0_CG10560 and ATSah_0_CG10890 and ATSah_0_CG10980 and ATSah_0_CG11620 and ATSah_0_1G15510 and ATSah_0_1G42560 and ATSah_0_1G60130 and ATSah_0_1G70900 and ATSah_0_2G15380 and ATSah_0_2G30860 and ATSah_0_3G30240 and ATSah_0_4G14820 and ATSah_0_5G64760 and AtCg00070 and AtCg00080 and AtCg00220 and AtCg00270 and AtCg00300 and AtCg00550 and AtCg00560 and AtCg00570 and AtCg00580 and AtCg00690 and AtCg00700
   KEGG R09503; MetaNetX MNXR112923

510. photosystem II (PSII_h_EXP_268), EC 1.10.3.9
   2 H2O, water [chloroplast] + 4 H+, proton [chloroplast] + 4 Photon [chloroplast] + 2 Plastoquinone-9 [chloroplast] + 0.0101535 prot_G00236 [chloroplast] + 0.00851752 prot_G00247 [chloroplast] + 0.0043989 prot_G00294 [chloroplast] + 0.00585607 prot_G00357 [chloroplast] + 0.00411388 prot_G00602 [chloroplast] + 0.00354605 prot_G00645 [chloroplast] + 0.00334461 prot_G00899 [chloroplast] + 0.00747528 prot_G01087 [chloroplast] + 0.0106338 prot_G01424 [chloroplast] + 0.0033811 prot_G01591 [chloroplast] + 0.0266649 prot_G01623 [chloroplast] + 0.0170967 prot_G01712 [chloroplast] + 0.0118793 prot_G01719 [chloroplast] + 0.0144323 prot_P56761 [chloroplast] + 0.00342562 prot_P56779 [chloroplast] + 0.00150243 prot_P56781 [chloroplast] + 0.0025454 prot_P56782 [chloroplast] + 0.00239724 prot_P56790 [chloroplast] + 0.00163125 prot_P60129 [chloroplast] + 0.00139477 prot_P61839 [chloroplast] + 0.00161446 prot_P62095 [chloroplast] + 0.00152104 prot_P62100 [chloroplast] + 0.00138054 prot_P62109 [chloroplast] + 0.00172321 prot_P62113 [chloroplast] -> O2, oxygen [chloroplast] + 4 H+, proton [thylakoidLumen] + 2 Plastoquinol-9 [chloroplast]
   Genes: ATSah_0_CG10560 and ATSah_0_CG10880 and ATSah_0_CG10990 and ATSah_0_CG11620 and ATSah_0_1G15510 and ATSah_0_1G42560 and ATSah_0_1G60130 and ATSah_0_1G70900 and ATSah_0_2G15380 and ATSah_0_2G30860 and ATSah_0_3G30240 and ATSah_0_4G14820 and ATSah_0_5G64760 and AtCg00070 and AtCg00080 and AtCg00220 and AtCg00270 and AtCg00300 and AtCg00550 and AtCg00560 and AtCg00570 and AtCg00580 and AtCg00690 and AtCg00700
   KEGG R09503; MetaNetX MNXR112923

511. photosystem II (PSII_h_EXP_269), EC 1.10.3.9
   2 H2O, water [chloroplast] + 4 H+, proton [chloroplast] + 4 Photon [chloroplast] + 2 Plastoquinone-9 [chloroplast] + 0.0101535 prot_G00236 [chloroplast] + 0.00851752 prot_G00247 [chloroplast] + 0.0043989 prot_G00294 [chloroplast] + 0.00585607 prot_G00357 [chloroplast] + 0.00411388 prot_G00602 [chloroplast] + 0.00354605 prot_G00645 [chloroplast] + 0.00334461 prot_G00899 [chloroplast] + 0.00747528 prot_G01087 [chloroplast] + 0.0106338 prot_G01424 [chloroplast] + 0.0170967 prot_G01606 [chloroplast] + 0.0118793 prot_G01693 [chloroplast] + 0.0033811 prot_G01701 [chloroplast] + 0.0266649 prot_G01722 [chloroplast] + 0.0144323 prot_P56761 [chloroplast] + 0.00342562 prot_P56779 [chloroplast] + 0.00150243 prot_P56781 [chloroplast] + 0.0025454 prot_P56782 [chloroplast] + 0.00239724 prot_P56790 [chloroplast] + 0.00163125 prot_P60129 [chloroplast] + 0.00139477 prot_P61839 [chloroplast] + 0.00161446 prot_P62095 [chloroplast] + 0.00152104 prot_P62100 [chloroplast] + 0.00138054 prot_P62109 [chloroplast] + 0.00172321 prot_P62113 [chloroplast] -> O2, oxygen [chloroplast] + 4 H+, proton [thylakoidLumen] + 2 Plastoquinol-9 [chloroplast]
   Genes: ATSah_0_CG10620 and ATSah_0_CG10890 and ATSah_0_CG11090 and ATSah_0_CG11420 and ATSah_0_1G15510 and ATSah_0_1G42560 and ATSah_0_1G60130 and ATSah_0_1G70900 and ATSah_0_2G15380 and ATSah_0_2G30860 and ATSah_0_3G30240 and ATSah_0_4G14820 and ATSah_0_5G64760 and AtCg00070 and AtCg00080 and AtCg00220 and AtCg00270 and AtCg00300 and AtCg00550 and AtCg00560 and AtCg00570 and AtCg00580 and AtCg00690 and AtCg00700
   KEGG R09503; MetaNetX MNXR112923

512. photosystem II (PSII_h_EXP_27), EC 1.10.3.9
   2 H2O, water [chloroplast] + 4 H+, proton [chloroplast] + 4 Photon [chloroplast] + 2 Plastoquinone-9 [chloroplast] + 0.0101535 prot_G00236 [chloroplast] + 0.00851752 prot_G00247 [chloroplast] + 0.0043989 prot_G00294 [chloroplast] + 0.00585607 prot_G00357 [chloroplast] + 0.00411388 prot_G00602 [chloroplast] + 0.00354605 prot_G00645 [chloroplast] + 0.00334461 prot_G00899 [chloroplast] + 0.00721216 prot_G00996 [chloroplast] + 0.0106338 prot_G01424 [chloroplast] + 0.0033811 prot_G01591 [chloroplast] + 0.0266649 prot_G01623 [chloroplast] + 0.0170967 prot_G01637 [chloroplast] + 0.0118793 prot_G01719 [chloroplast] + 0.0144323 prot_P56761 [chloroplast] + 0.00342562 prot_P56779 [chloroplast] + 0.00150243 prot_P56781 [chloroplast] + 0.0025454 prot_P56782 [chloroplast] + 0.00239724 prot_P56790 [chloroplast] + 0.00163125 prot_P60129 [chloroplast] + 0.00139477 prot_P61839 [chloroplast] + 0.00161446 prot_P62095 [chloroplast] + 0.00152104 prot_P62100 [chloroplast] + 0.00138054 prot_P62109 [chloroplast] + 0.00172321 prot_P62113 [chloroplast] -> O2, oxygen [chloroplast] + 4 H+, proton [thylakoidLumen] + 2 Plastoquinol-9 [chloroplast]
   Genes: ATSah_0_CG10560 and ATSah_0_CG10980 and ATSah_0_CG10990 and ATSah_0_CG11620 and ATSah_0_1G15510 and ATSah_0_1G42560 and ATSah_0_1G60130 and ATSah_0_1G70900 and ATSah_0_2G15380 and ATSah_0_2G30860 and ATSah_0_3G30240 and ATSah_0_4G29200 and ATSah_0_5G64760 and AtCg00070 and AtCg00080 and AtCg00220 and AtCg00270 and AtCg00300 and AtCg00550 and AtCg00560 and AtCg00570 and AtCg00580 and AtCg00690 and AtCg00700
   KEGG R09503; MetaNetX MNXR112923

513. photosystem II (PSII_h_EXP_270), EC 1.10.3.9
   2 H2O, water [chloroplast] + 4 H+, proton [chloroplast] + 4 Photon [chloroplast] + 2 Plastoquinone-9 [chloroplast] + 0.0101535 prot_G00236 [chloroplast] + 0.00851752 prot_G00247 [chloroplast] + 0.0043989 prot_G00294 [chloroplast] + 0.00585607 prot_G00357 [chloroplast] + 0.00411388 prot_G00602 [chloroplast] + 0.00354605 prot_G00645 [chloroplast] + 0.00334461 prot_G00899 [chloroplast] + 0.00747528 prot_G01087 [chloroplast] + 0.0106338 prot_G01424 [chloroplast] + 0.0033811 prot_G01673 [chloroplast] + 0.0118793 prot_G01693 [chloroplast] + 0.0170967 prot_G01712 [chloroplast] + 0.0266649 prot_G01722 [chloroplast] + 0.0144323 prot_P56761 [chloroplast] + 0.00342562 prot_P56779 [chloroplast] + 0.00150243 prot_P56781 [chloroplast] + 0.0025454 prot_P56782 [chloroplast] + 0.00239724 prot_P56790 [chloroplast] + 0.00163125 prot_P60129 [chloroplast] + 0.00139477 prot_P61839 [chloroplast] + 0.00161446 prot_P62095 [chloroplast] + 0.00152104 prot_P62100 [chloroplast] + 0.00138054 prot_P62109 [chloroplast] + 0.00172321 prot_P62113 [chloroplast] -> O2, oxygen [chloroplast] + 4 H+, proton [thylakoidLumen] + 2 Plastoquinol-9 [chloroplast]
   Genes: ATSah_0_CG10620 and ATSah_0_CG10880 and ATSah_0_CG11100 and ATSah_0_CG11420 and ATSah_0_1G15510 and ATSah_0_1G42560 and ATSah_0_1G60130 and ATSah_0_1G70900 and ATSah_0_2G15380 and ATSah_0_2G30860 and ATSah_0_3G30240 and ATSah_0_4G14820 and ATSah_0_5G64760 and AtCg00070 and AtCg00080 and AtCg00220 and AtCg00270 and AtCg00300 and AtCg00550 and AtCg00560 and AtCg00570 and AtCg00580 and AtCg00690 and AtCg00700
   KEGG R09503; MetaNetX MNXR112923

514. photosystem II (PSII_h_EXP_271), EC 1.10.3.9
   2 H2O, water [chloroplast] + 4 H+, proton [chloroplast] + 4 Photon [chloroplast] + 2 Plastoquinone-9 [chloroplast] + 0.0101535 prot_G00236 [chloroplast] + 0.00851752 prot_G00247 [chloroplast] + 0.0043989 prot_G00294 [chloroplast] + 0.00585607 prot_G00357 [chloroplast] + 0.00411388 prot_G00602 [chloroplast] + 0.00354605 prot_G00645 [chloroplast] + 0.00334461 prot_G00899 [chloroplast] + 0.00747528 prot_G01087 [chloroplast] + 0.0106338 prot_G01424 [chloroplast] + 0.0170967 prot_G01606 [chloroplast] + 0.0033811 prot_G01673 [chloroplast] + 0.0118793 prot_G01719 [chloroplast] + 0.0266649 prot_G01748 [chloroplast] + 0.0144323 prot_P56761 [chloroplast] + 0.00342562 prot_P56779 [chloroplast] + 0.00150243 prot_P56781 [chloroplast] + 0.0025454 prot_P56782 [chloroplast] + 0.00239724 prot_P56790 [chloroplast] + 0.00163125 prot_P60129 [chloroplast] + 0.00139477 prot_P61839 [chloroplast] + 0.00161446 prot_P62095 [chloroplast] + 0.00152104 prot_P62100 [chloroplast] + 0.00138054 prot_P62109 [chloroplast] + 0.00172321 prot_P62113 [chloroplast] -> O2, oxygen [chloroplast] + 4 H+, proton [thylakoidLumen] + 2 Plastoquinol-9 [chloroplast]
   Genes: ATSah_0_CG10210 and ATSah_0_CG11090 and ATSah_0_CG11100 and ATSah_0_CG11620 and ATSah_0_1G15510 and ATSah_0_1G42560 and ATSah_0_1G60130 and ATSah_0_1G70900 and ATSah_0_2G15380 and ATSah_0_2G30860 and ATSah_0_3G30240 and ATSah_0_4G14820 and ATSah_0_5G64760 and AtCg00070 and AtCg00080 and AtCg00220 and AtCg00270 and AtCg00300 and AtCg00550 and AtCg00560 and AtCg00570 and AtCg00580 and AtCg00690 and AtCg00700
   KEGG R09503; MetaNetX MNXR112923

515. photosystem II (PSII_h_EXP_272), EC 1.10.3.9
   2 H2O, water [chloroplast] + 4 H+, proton [chloroplast] + 4 Photon [chloroplast] + 2 Plastoquinone-9 [chloroplast] + 0.0101535 prot_G00236 [chloroplast] + 0.00851752 prot_G00247 [chloroplast] + 0.0043989 prot_G00294 [chloroplast] + 0.00585607 prot_G00357 [chloroplast] + 0.00411388 prot_G00602 [chloroplast] + 0.00354605 prot_G00645 [chloroplast] + 0.00334461 prot_G00899 [chloroplast] + 0.00747528 prot_G01087 [chloroplast] + 0.0106338 prot_G01424 [chloroplast] + 0.0033811 prot_G01591 [chloroplast] + 0.0170967 prot_G01637 [chloroplast] + 0.0118793 prot_G01693 [chloroplast] + 0.0266649 prot_G01722 [chloroplast] + 0.0144323 prot_P56761 [chloroplast] + 0.00342562 prot_P56779 [chloroplast] + 0.00150243 prot_P56781 [chloroplast] + 0.0025454 prot_P56782 [chloroplast] + 0.00239724 prot_P56790 [chloroplast] + 0.00163125 prot_P60129 [chloroplast] + 0.00139477 prot_P61839 [chloroplast] + 0.00161446 prot_P62095 [chloroplast] + 0.00152104 prot_P62100 [chloroplast] + 0.00138054 prot_P62109 [chloroplast] + 0.00172321 prot_P62113 [chloroplast] -> O2, oxygen [chloroplast] + 4 H+, proton [thylakoidLumen] + 2 Plastoquinol-9 [chloroplast]
   Genes: ATSah_0_CG10620 and ATSah_0_CG10980 and ATSah_0_CG10990 and ATSah_0_CG11420 and ATSah_0_1G15510 and ATSah_0_1G42560 and ATSah_0_1G60130 and ATSah_0_1G70900 and ATSah_0_2G15380 and ATSah_0_2G30860 and ATSah_0_3G30240 and ATSah_0_4G14820 and ATSah_0_5G64760 and AtCg00070 and AtCg00080 and AtCg00220 and AtCg00270 and AtCg00300 and AtCg00550 and AtCg00560 and AtCg00570 and AtCg00580 and AtCg00690 and AtCg00700
   KEGG R09503; MetaNetX MNXR112923

516. photosystem II (PSII_h_EXP_273), EC 1.10.3.9
   2 H2O, water [chloroplast] + 4 H+, proton [chloroplast] + 4 Photon [chloroplast] + 2 Plastoquinone-9 [chloroplast] + 0.0101535 prot_G00236 [chloroplast] + 0.00851752 prot_G00247 [chloroplast] + 0.0043989 prot_G00294 [chloroplast] + 0.00585607 prot_G00357 [chloroplast] + 0.00411388 prot_G00602 [chloroplast] + 0.00354605 prot_G00645 [chloroplast] + 0.00334461 prot_G00899 [chloroplast] + 0.00747528 prot_G01087 [chloroplast] + 0.0106338 prot_G01424 [chloroplast] + 0.0033811 prot_G01701 [chloroplast] + 0.0170967 prot_G01712 [chloroplast] + 0.0118793 prot_G01719 [chloroplast] + 0.0266649 prot_G01722 [chloroplast] + 0.0144323 prot_P56761 [chloroplast] + 0.00342562 prot_P56779 [chloroplast] + 0.00150243 prot_P56781 [chloroplast] + 0.0025454 prot_P56782 [chloroplast] + 0.00239724 prot_P56790 [chloroplast] + 0.00163125 prot_P60129 [chloroplast] + 0.00139477 prot_P61839 [chloroplast] + 0.00161446 prot_P62095 [chloroplast] + 0.00152104 prot_P62100 [chloroplast] + 0.00138054 prot_P62109 [chloroplast] + 0.00172321 prot_P62113 [chloroplast] -> O2, oxygen [chloroplast] + 4 H+, proton [thylakoidLumen] + 2 Plastoquinol-9 [chloroplast]
   Genes: ATSah_0_CG10620 and ATSah_0_CG10880 and ATSah_0_CG10890 and ATSah_0_CG11620 and ATSah_0_1G15510 and ATSah_0_1G42560 and ATSah_0_1G60130 and ATSah_0_1G70900 and ATSah_0_2G15380 and ATSah_0_2G30860 and ATSah_0_3G30240 and ATSah_0_4G14820 and ATSah_0_5G64760 and AtCg00070 and AtCg00080 and AtCg00220 and AtCg00270 and AtCg00300 and AtCg00550 and AtCg00560 and AtCg00570 and AtCg00580 and AtCg00690 and AtCg00700
   KEGG R09503; MetaNetX MNXR112923

517. photosystem II (PSII_h_EXP_274), EC 1.10.3.9
   2 H2O, water [chloroplast] + 4 H+, proton [chloroplast] + 4 Photon [chloroplast] + 2 Plastoquinone-9 [chloroplast] + 0.0101535 prot_G00236 [chloroplast] + 0.00851752 prot_G00247 [chloroplast] + 0.0043989 prot_G00294 [chloroplast] + 0.00585607 prot_G00357 [chloroplast] + 0.00411388 prot_G00602 [chloroplast] + 0.00354605 prot_G00645 [chloroplast] + 0.00334461 prot_G00899 [chloroplast] + 0.00747528 prot_G01087 [chloroplast] + 0.0106338 prot_G01424 [chloroplast] + 0.0266649 prot_G01579 [chloroplast] + 0.0033811 prot_G01591 [chloroplast] + 0.0170967 prot_G01606 [chloroplast] + 0.0118793 prot_G01693 [chloroplast] + 0.0144323 prot_P56761 [chloroplast] + 0.00342562 prot_P56779 [chloroplast] + 0.00150243 prot_P56781 [chloroplast] + 0.0025454 prot_P56782 [chloroplast] + 0.00239724 prot_P56790 [chloroplast] + 0.00163125 prot_P60129 [chloroplast] + 0.00139477 prot_P61839 [chloroplast] + 0.00161446 prot_P62095 [chloroplast] + 0.00152104 prot_P62100 [chloroplast] + 0.00138054 prot_P62109 [chloroplast] + 0.00172321 prot_P62113 [chloroplast] -> O2, oxygen [chloroplast] + 4 H+, proton [thylakoidLumen] + 2 Plastoquinol-9 [chloroplast]
   Genes: ATSah_0_CG10480 and ATSah_0_CG10990 and ATSah_0_CG11090 and ATSah_0_CG11420 and ATSah_0_1G15510 and ATSah_0_1G42560 and ATSah_0_1G60130 and ATSah_0_1G70900 and ATSah_0_2G15380 and ATSah_0_2G30860 and ATSah_0_3G30240 and ATSah_0_4G14820 and ATSah_0_5G64760 and AtCg00070 and AtCg00080 and AtCg00220 and AtCg00270 and AtCg00300 and AtCg00550 and AtCg00560 and AtCg00570 and AtCg00580 and AtCg00690 and AtCg00700
   KEGG R09503; MetaNetX MNXR112923

518. photosystem II (PSII_h_EXP_275), EC 1.10.3.9
   2 H2O, water [chloroplast] + 4 H+, proton [chloroplast] + 4 Photon [chloroplast] + 2 Plastoquinone-9 [chloroplast] + 0.0101535 prot_G00236 [chloroplast] + 0.00851752 prot_G00247 [chloroplast] + 0.0043989 prot_G00294 [chloroplast] + 0.00585607 prot_G00357 [chloroplast] + 0.00411388 prot_G00602 [chloroplast] + 0.00354605 prot_G00645 [chloroplast] + 0.00334461 prot_G00899 [chloroplast] + 0.00747528 prot_G01087 [chloroplast] + 0.0106338 prot_G01424 [chloroplast] + 0.0266649 prot_G01579 [chloroplast] + 0.0170967 prot_G01637 [chloroplast] + 0.0033811 prot_G01673 [chloroplast] + 0.0118793 prot_G01693 [chloroplast] + 0.0144323 prot_P56761 [chloroplast] + 0.00342562 prot_P56779 [chloroplast] + 0.00150243 prot_P56781 [chloroplast] + 0.0025454 prot_P56782 [chloroplast] + 0.00239724 prot_P56790 [chloroplast] + 0.00163125 prot_P60129 [chloroplast] + 0.00139477 prot_P61839 [chloroplast] + 0.00161446 prot_P62095 [chloroplast] + 0.00152104 prot_P62100 [chloroplast] + 0.00138054 prot_P62109 [chloroplast] + 0.00172321 prot_P62113 [chloroplast] -> O2, oxygen [chloroplast] + 4 H+, proton [thylakoidLumen] + 2 Plastoquinol-9 [chloroplast]
   Genes: ATSah_0_CG10480 and ATSah_0_CG10980 and ATSah_0_CG11100 and ATSah_0_CG11420 and ATSah_0_1G15510 and ATSah_0_1G42560 and ATSah_0_1G60130 and ATSah_0_1G70900 and ATSah_0_2G15380 and ATSah_0_2G30860 and ATSah_0_3G30240 and ATSah_0_4G14820 and ATSah_0_5G64760 and AtCg00070 and AtCg00080 and AtCg00220 and AtCg00270 and AtCg00300 and AtCg00550 and AtCg00560 and AtCg00570 and AtCg00580 and AtCg00690 and AtCg00700
   KEGG R09503; MetaNetX MNXR112923

519. photosystem II (PSII_h_EXP_276), EC 1.10.3.9
   2 H2O, water [chloroplast] + 4 H+, proton [chloroplast] + 4 Photon [chloroplast] + 2 Plastoquinone-9 [chloroplast] + 0.0101535 prot_G00236 [chloroplast] + 0.00851752 prot_G00247 [chloroplast] + 0.0043989 prot_G00294 [chloroplast] + 0.00585607 prot_G00357 [chloroplast] + 0.00411388 prot_G00602 [chloroplast] + 0.00354605 prot_G00645 [chloroplast] + 0.00334461 prot_G00899 [chloroplast] + 0.00747528 prot_G01087 [chloroplast] + 0.0106338 prot_G01424 [chloroplast] + 0.0266649 prot_G01579 [chloroplast] + 0.0170967 prot_G01637 [chloroplast] + 0.0033811 prot_G01701 [chloroplast] + 0.0118793 prot_G01719 [chloroplast] + 0.0144323 prot_P56761 [chloroplast] + 0.00342562 prot_P56779 [chloroplast] + 0.00150243 prot_P56781 [chloroplast] + 0.0025454 prot_P56782 [chloroplast] + 0.00239724 prot_P56790 [chloroplast] + 0.00163125 prot_P60129 [chloroplast] + 0.00139477 prot_P61839 [chloroplast] + 0.00161446 prot_P62095 [chloroplast] + 0.00152104 prot_P62100 [chloroplast] + 0.00138054 prot_P62109 [chloroplast] + 0.00172321 prot_P62113 [chloroplast] -> O2, oxygen [chloroplast] + 4 H+, proton [thylakoidLumen] + 2 Plastoquinol-9 [chloroplast]
   Genes: ATSah_0_CG10480 and ATSah_0_CG10890 and ATSah_0_CG10980 and ATSah_0_CG11620 and ATSah_0_1G15510 and ATSah_0_1G42560 and ATSah_0_1G60130 and ATSah_0_1G70900 and ATSah_0_2G15380 and ATSah_0_2G30860 and ATSah_0_3G30240 and ATSah_0_4G14820 and ATSah_0_5G64760 and AtCg00070 and AtCg00080 and AtCg00220 and AtCg00270 and AtCg00300 and AtCg00550 and AtCg00560 and AtCg00570 and AtCg00580 and AtCg00690 and AtCg00700
   KEGG R09503; MetaNetX MNXR112923

520. photosystem II (PSII_h_EXP_277), EC 1.10.3.9
   2 H2O, water [chloroplast] + 4 H+, proton [chloroplast] + 4 Photon [chloroplast] + 2 Plastoquinone-9 [chloroplast] + 0.0101535 prot_G00236 [chloroplast] + 0.00851752 prot_G00247 [chloroplast] + 0.0043989 prot_G00294 [chloroplast] + 0.00585607 prot_G00357 [chloroplast] + 0.00411388 prot_G00602 [chloroplast] + 0.00354605 prot_G00645 [chloroplast] + 0.00334461 prot_G00899 [chloroplast] + 0.00747528 prot_G01087 [chloroplast] + 0.0106338 prot_G01424 [chloroplast] + 0.0266649 prot_G01579 [chloroplast] + 0.0033811 prot_G01591 [chloroplast] + 0.0170967 prot_G01712 [chloroplast] + 0.0118793 prot_G01719 [chloroplast] + 0.0144323 prot_P56761 [chloroplast] + 0.00342562 prot_P56779 [chloroplast] + 0.00150243 prot_P56781 [chloroplast] + 0.0025454 prot_P56782 [chloroplast] + 0.00239724 prot_P56790 [chloroplast] + 0.00163125 prot_P60129 [chloroplast] + 0.00139477 prot_P61839 [chloroplast] + 0.00161446 prot_P62095 [chloroplast] + 0.00152104 prot_P62100 [chloroplast] + 0.00138054 prot_P62109 [chloroplast] + 0.00172321 prot_P62113 [chloroplast] -> O2, oxygen [chloroplast] + 4 H+, proton [thylakoidLumen] + 2 Plastoquinol-9 [chloroplast]
   Genes: ATSah_0_CG10480 and ATSah_0_CG10880 and ATSah_0_CG10990 and ATSah_0_CG11620 and ATSah_0_1G15510 and ATSah_0_1G42560 and ATSah_0_1G60130 and ATSah_0_1G70900 and ATSah_0_2G15380 and ATSah_0_2G30860 and ATSah_0_3G30240 and ATSah_0_4G14820 and ATSah_0_5G64760 and AtCg00070 and AtCg00080 and AtCg00220 and AtCg00270 and AtCg00300 and AtCg00550 and AtCg00560 and AtCg00570 and AtCg00580 and AtCg00690 and AtCg00700
   KEGG R09503; MetaNetX MNXR112923

521. photosystem II (PSII_h_EXP_278), EC 1.10.3.9
   2 H2O, water [chloroplast] + 4 H+, proton [chloroplast] + 4 Photon [chloroplast] + 2 Plastoquinone-9 [chloroplast] + 0.0101535 prot_G00236 [chloroplast] + 0.00851752 prot_G00247 [chloroplast] + 0.0043989 prot_G00294 [chloroplast] + 0.00585607 prot_G00357 [chloroplast] + 0.00411388 prot_G00602 [chloroplast] + 0.00354605 prot_G00645 [chloroplast] + 0.00334461 prot_G00899 [chloroplast] + 0.00747528 prot_G01087 [chloroplast] + 0.0106338 prot_G01424 [chloroplast] + 0.0170967 prot_G01606 [chloroplast] + 0.0266649 prot_G01623 [chloroplast] + 0.0118793 prot_G01693 [chloroplast] + 0.0033811 prot_G01701 [chloroplast] + 0.0144323 prot_P56761 [chloroplast] + 0.00342562 prot_P56779 [chloroplast] + 0.00150243 prot_P56781 [chloroplast] + 0.0025454 prot_P56782 [chloroplast] + 0.00239724 prot_P56790 [chloroplast] + 0.00163125 prot_P60129 [chloroplast] + 0.00139477 prot_P61839 [chloroplast] + 0.00161446 prot_P62095 [chloroplast] + 0.00152104 prot_P62100 [chloroplast] + 0.00138054 prot_P62109 [chloroplast] + 0.00172321 prot_P62113 [chloroplast] -> O2, oxygen [chloroplast] + 4 H+, proton [thylakoidLumen] + 2 Plastoquinol-9 [chloroplast]
   Genes: ATSah_0_CG10560 and ATSah_0_CG10890 and ATSah_0_CG11090 and ATSah_0_CG11420 and ATSah_0_1G15510 and ATSah_0_1G42560 and ATSah_0_1G60130 and ATSah_0_1G70900 and ATSah_0_2G15380 and ATSah_0_2G30860 and ATSah_0_3G30240 and ATSah_0_4G14820 and ATSah_0_5G64760 and AtCg00070 and AtCg00080 and AtCg00220 and AtCg00270 and AtCg00300 and AtCg00550 and AtCg00560 and AtCg00570 and AtCg00580 and AtCg00690 and AtCg00700
   KEGG R09503; MetaNetX MNXR112923

522. photosystem II (PSII_h_EXP_279), EC 1.10.3.9
   2 H2O, water [chloroplast] + 4 H+, proton [chloroplast] + 4 Photon [chloroplast] + 2 Plastoquinone-9 [chloroplast] + 0.0101535 prot_G00236 [chloroplast] + 0.00851752 prot_G00247 [chloroplast] + 0.0043989 prot_G00294 [chloroplast] + 0.00585607 prot_G00357 [chloroplast] + 0.00411388 prot_G00602 [chloroplast] + 0.00354605 prot_G00645 [chloroplast] + 0.00334461 prot_G00899 [chloroplast] + 0.00747528 prot_G01087 [chloroplast] + 0.0106338 prot_G01424 [chloroplast] + 0.0266649 prot_G01623 [chloroplast] + 0.0033811 prot_G01673 [chloroplast] + 0.0118793 prot_G01693 [chloroplast] + 0.0170967 prot_G01712 [chloroplast] + 0.0144323 prot_P56761 [chloroplast] + 0.00342562 prot_P56779 [chloroplast] + 0.00150243 prot_P56781 [chloroplast] + 0.0025454 prot_P56782 [chloroplast] + 0.00239724 prot_P56790 [chloroplast] + 0.00163125 prot_P60129 [chloroplast] + 0.00139477 prot_P61839 [chloroplast] + 0.00161446 prot_P62095 [chloroplast] + 0.00152104 prot_P62100 [chloroplast] + 0.00138054 prot_P62109 [chloroplast] + 0.00172321 prot_P62113 [chloroplast] -> O2, oxygen [chloroplast] + 4 H+, proton [thylakoidLumen] + 2 Plastoquinol-9 [chloroplast]
   Genes: ATSah_0_CG10560 and ATSah_0_CG10880 and ATSah_0_CG11100 and ATSah_0_CG11420 and ATSah_0_1G15510 and ATSah_0_1G42560 and ATSah_0_1G60130 and ATSah_0_1G70900 and ATSah_0_2G15380 and ATSah_0_2G30860 and ATSah_0_3G30240 and ATSah_0_4G14820 and ATSah_0_5G64760 and AtCg00070 and AtCg00080 and AtCg00220 and AtCg00270 and AtCg00300 and AtCg00550 and AtCg00560 and AtCg00570 and AtCg00580 and AtCg00690 and AtCg00700
   KEGG R09503; MetaNetX MNXR112923

523. photosystem II (PSII_h_EXP_28), EC 1.10.3.9
   2 H2O, water [chloroplast] + 4 H+, proton [chloroplast] + 4 Photon [chloroplast] + 2 Plastoquinone-9 [chloroplast] + 0.0101535 prot_G00236 [chloroplast] + 0.00851752 prot_G00247 [chloroplast] + 0.0043989 prot_G00294 [chloroplast] + 0.00585607 prot_G00357 [chloroplast] + 0.00411388 prot_G00602 [chloroplast] + 0.00354605 prot_G00645 [chloroplast] + 0.00334461 prot_G00899 [chloroplast] + 0.00721216 prot_G00996 [chloroplast] + 0.0106338 prot_G01424 [chloroplast] + 0.0033811 prot_G01591 [chloroplast] + 0.0170967 prot_G01606 [chloroplast] + 0.0118793 prot_G01693 [chloroplast] + 0.0266649 prot_G01722 [chloroplast] + 0.0144323 prot_P56761 [chloroplast] + 0.00342562 prot_P56779 [chloroplast] + 0.00150243 prot_P56781 [chloroplast] + 0.0025454 prot_P56782 [chloroplast] + 0.00239724 prot_P56790 [chloroplast] + 0.00163125 prot_P60129 [chloroplast] + 0.00139477 prot_P61839 [chloroplast] + 0.00161446 prot_P62095 [chloroplast] + 0.00152104 prot_P62100 [chloroplast] + 0.00138054 prot_P62109 [chloroplast] + 0.00172321 prot_P62113 [chloroplast] -> O2, oxygen [chloroplast] + 4 H+, proton [thylakoidLumen] + 2 Plastoquinol-9 [chloroplast]
   Genes: ATSah_0_CG10620 and ATSah_0_CG10990 and ATSah_0_CG11090 and ATSah_0_CG11420 and ATSah_0_1G15510 and ATSah_0_1G42560 and ATSah_0_1G60130 and ATSah_0_1G70900 and ATSah_0_2G15380 and ATSah_0_2G30860 and ATSah_0_3G30240 and ATSah_0_4G29200 and ATSah_0_5G64760 and AtCg00070 and AtCg00080 and AtCg00220 and AtCg00270 and AtCg00300 and AtCg00550 and AtCg00560 and AtCg00570 and AtCg00580 and AtCg00690 and AtCg00700
   KEGG R09503; MetaNetX MNXR112923

524. photosystem II (PSII_h_EXP_280), EC 1.10.3.9
   2 H2O, water [chloroplast] + 4 H+, proton [chloroplast] + 4 Photon [chloroplast] + 2 Plastoquinone-9 [chloroplast] + 0.0101535 prot_G00236 [chloroplast] + 0.00851752 prot_G00247 [chloroplast] + 0.0043989 prot_G00294 [chloroplast] + 0.00585607 prot_G00357 [chloroplast] + 0.00411388 prot_G00602 [chloroplast] + 0.00354605 prot_G00645 [chloroplast] + 0.00334461 prot_G00899 [chloroplast] + 0.00747528 prot_G01087 [chloroplast] + 0.0106338 prot_G01424 [chloroplast] + 0.0170967 prot_G01637 [chloroplast] + 0.0118793 prot_G01693 [chloroplast] + 0.0033811 prot_G01701 [chloroplast] + 0.0266649 prot_G01737 [chloroplast] + 0.0144323 prot_P56761 [chloroplast] + 0.00342562 prot_P56779 [chloroplast] + 0.00150243 prot_P56781 [chloroplast] + 0.0025454 prot_P56782 [chloroplast] + 0.00239724 prot_P56790 [chloroplast] + 0.00163125 prot_P60129 [chloroplast] + 0.00139477 prot_P61839 [chloroplast] + 0.00161446 prot_P62095 [chloroplast] + 0.00152104 prot_P62100 [chloroplast] + 0.00138054 prot_P62109 [chloroplast] + 0.00172321 prot_P62113 [chloroplast] -> O2, oxygen [chloroplast] + 4 H+, proton [thylakoidLumen] + 2 Plastoquinol-9 [chloroplast]
   Genes: ATSah_0_CG10660 and ATSah_0_CG10890 and ATSah_0_CG10980 and ATSah_0_CG11420 and ATSah_0_1G15510 and ATSah_0_1G42560 and ATSah_0_1G60130 and ATSah_0_1G70900 and ATSah_0_2G15380 and ATSah_0_2G30860 and ATSah_0_3G30240 and ATSah_0_4G14820 and ATSah_0_5G64760 and AtCg00070 and AtCg00080 and AtCg00220 and AtCg00270 and AtCg00300 and AtCg00550 and AtCg00560 and AtCg00570 and AtCg00580 and AtCg00690 and AtCg00700
   KEGG R09503; MetaNetX MNXR112923

525. photosystem II (PSII_h_EXP_281), EC 1.10.3.9
   2 H2O, water [chloroplast] + 4 H+, proton [chloroplast] + 4 Photon [chloroplast] + 2 Plastoquinone-9 [chloroplast] + 0.0101535 prot_G00236 [chloroplast] + 0.00851752 prot_G00247 [chloroplast] + 0.0043989 prot_G00294 [chloroplast] + 0.00585607 prot_G00357 [chloroplast] + 0.00411388 prot_G00602 [chloroplast] + 0.00354605 prot_G00645 [chloroplast] + 0.00334461 prot_G00899 [chloroplast] + 0.00747528 prot_G01087 [chloroplast] + 0.0106338 prot_G01424 [chloroplast] + 0.0033811 prot_G01591 [chloroplast] + 0.0118793 prot_G01693 [chloroplast] + 0.0170967 prot_G01712 [chloroplast] + 0.0266649 prot_G01737 [chloroplast] + 0.0144323 prot_P56761 [chloroplast] + 0.00342562 prot_P56779 [chloroplast] + 0.00150243 prot_P56781 [chloroplast] + 0.0025454 prot_P56782 [chloroplast] + 0.00239724 prot_P56790 [chloroplast] + 0.00163125 prot_P60129 [chloroplast] + 0.00139477 prot_P61839 [chloroplast] + 0.00161446 prot_P62095 [chloroplast] + 0.00152104 prot_P62100 [chloroplast] + 0.00138054 prot_P62109 [chloroplast] + 0.00172321 prot_P62113 [chloroplast] -> O2, oxygen [chloroplast] + 4 H+, proton [thylakoidLumen] + 2 Plastoquinol-9 [chloroplast]
   Genes: ATSah_0_CG10660 and ATSah_0_CG10880 and ATSah_0_CG10990 and ATSah_0_CG11420 and ATSah_0_1G15510 and ATSah_0_1G42560 and ATSah_0_1G60130 and ATSah_0_1G70900 and ATSah_0_2G15380 and ATSah_0_2G30860 and ATSah_0_3G30240 and ATSah_0_4G14820 and ATSah_0_5G64760 and AtCg00070 and AtCg00080 and AtCg00220 and AtCg00270 and AtCg00300 and AtCg00550 and AtCg00560 and AtCg00570 and AtCg00580 and AtCg00690 and AtCg00700
   KEGG R09503; MetaNetX MNXR112923

526. photosystem II (PSII_h_EXP_282), EC 1.10.3.9
   2 H2O, water [chloroplast] + 4 H+, proton [chloroplast] + 4 Photon [chloroplast] + 2 Plastoquinone-9 [chloroplast] + 0.0101535 prot_G00236 [chloroplast] + 0.00851752 prot_G00247 [chloroplast] + 0.0043989 prot_G00294 [chloroplast] + 0.00585607 prot_G00357 [chloroplast] + 0.00411388 prot_G00602 [chloroplast] + 0.00354605 prot_G00645 [chloroplast] + 0.00334461 prot_G00899 [chloroplast] + 0.00747528 prot_G01087 [chloroplast] + 0.0106338 prot_G01424 [chloroplast] + 0.0033811 prot_G01591 [chloroplast] + 0.0266649 prot_G01623 [chloroplast] + 0.0170967 prot_G01637 [chloroplast] + 0.0118793 prot_G01693 [chloroplast] + 0.0144323 prot_P56761 [chloroplast] + 0.00342562 prot_P56779 [chloroplast] + 0.00150243 prot_P56781 [chloroplast] + 0.0025454 prot_P56782 [chloroplast] + 0.00239724 prot_P56790 [chloroplast] + 0.00163125 prot_P60129 [chloroplast] + 0.00139477 prot_P61839 [chloroplast] + 0.00161446 prot_P62095 [chloroplast] + 0.00152104 prot_P62100 [chloroplast] + 0.00138054 prot_P62109 [chloroplast] + 0.00172321 prot_P62113 [chloroplast] -> O2, oxygen [chloroplast] + 4 H+, proton [thylakoidLumen] + 2 Plastoquinol-9 [chloroplast]
   Genes: ATSah_0_CG10560 and ATSah_0_CG10980 and ATSah_0_CG10990 and ATSah_0_CG11420 and ATSah_0_1G15510 and ATSah_0_1G42560 and ATSah_0_1G60130 and ATSah_0_1G70900 and ATSah_0_2G15380 and ATSah_0_2G30860 and ATSah_0_3G30240 and ATSah_0_4G14820 and ATSah_0_5G64760 and AtCg00070 and AtCg00080 and AtCg00220 and AtCg00270 and AtCg00300 and AtCg00550 and AtCg00560 and AtCg00570 and AtCg00580 and AtCg00690 and AtCg00700
   KEGG R09503; MetaNetX MNXR112923